# Cardiolipin Biosynthesis CL(i-13:0/a-25:0/a-13:0/i-12:0) (SMP0056584, PW057502)

Organism: Homo sapiens
Category: Disease

## Summary
Cardiolipin (CL) is an important component of the inner mitochondrial membrane where it constitutes about 20% of the total lipid composition. It is essential for the optimal function of numerous enzymes that are involved in mitochondrial energy metabolism. (Wikipedia) Cardiolipin biosynthesis occurs mainly in the mitochondria, but there also exists an alternative synthesis route for CDP-diacylglycerol that takes place in the endoplasmic reticulum. This second route may supplement this pathway. All membrane-localized enzymes are coloured dark green in the image. First, dihydroxyacetone phosphate (or glycerone phosphate) from glycolysis is used by the cytosolic enzyme glycerol-3-phosphate dehydrogenase [NAD(+)] to synthesize sn-glycerol 3-phosphate. Second, the mitochondrial outer membrane enzyme glycerol-3-phosphate acyltransferase esterifies an acyl-group to the sn-1 position of sn-glycerol 3-phosphate to form 1-acyl-sn-glycerol 3-phosphate (lysophosphatidic acid or LPA). Third, the enzyme 1-acyl-sn-glycerol-3-phosphate acyltransferase converts LPA into phosphatidic acid (PA or 1,2-diacyl-sn-glycerol 3-phosphate) by esterifying an acyl-group to the sn-2 position of the glycerol backbone. PA is then transferred to the inner mitochondrial membrane to continue cardiolipin synthesis. Fourth, magnesium-dependent phosphatidate cytidylyltransferase catalyzes the conversion of PA into CDP-diacylglycerol. Fifth, CDP-diacylglycerol--glycerol-3-phosphate 3-phosphatidyltransferase synthesizes phosphatidylglycerophosphate (PGP). Sixth, phosphatidylglycerophosphatase and protein-tyrosine phosphatase dephosphorylates PGP to form phosphatidylglycerol (PG). Last, cardiolipin synthase catalyzes the synthesis of cardiolipin by transferring a phosphatidyl group from a second CDP-diacylglycerol to PG. It requires a divalent metal cation cofactor. Newly synthesized cardiolipins undergo remodeling, a process carried out by the enzyme tafazzin. A mutated tafazzin gene disrupts this post-synthetic remodeling and causes Barth syndrome (BTHS), an X-linked human disease (PMID: 16973164). BTHS patients seem to lack acyl specificity and consequently, many potential cardiolipin species can exist (PMID: 16226238).

## Proteins
Phosphatidate cytidylyltransferase 2 (CDS2, O95674); Cardiolipin synthase (CRLS1, Q9UJA2); CDP-diacylglycerol--glycerol-3-phosphate 3-phosphatidyltransferase, mitochondrial (PGS1, Q32NB8); Glycerol-3-phosphate acyltransferase 1, mitochondrial (GPAM, Q9HCL2); Glycerol-3-phosphate dehydrogenase [NAD(+)], cytoplasmic (GPD1, P21695); Phosphatidylglycerophosphatase and protein-tyrosine phosphatase 1 (PTPMT1, Q8WUK0); 1-acyl-sn-glycerol-3-phosphate acyltransferase epsilon (AGPAT5, Q9NUQ2)

## Metabolites
Anteisopentacosanoyl-CoA; CDP-DG(a-13:0/i-12:0); CDP-DG(i-13:0/a-25:0); CL(i-13:0/a-25:0/a-13:0/i-12:0); Coenzyme A; Cytidine monophosphate; Cytidine triphosphate; Dihydroxyacetone phosphate; Glycerol 3-phosphate; Hydrogen Ion; Isotridecanoyl-CoA; LPA(i-13:0/0:0); NAD; NADH; PA(i-13:0/a-25:0); PG(i-13:0/a-25:0); PGP(i-13:0/a-25:0); Phosphate; Pyrophosphate; Water

## Reactions and transport
1. NADH + Dihydroxyacetone phosphate + Hydrogen Ion => NAD + Glycerol 3-phosphate; catalysed by Glycerol-3-phosphate dehydrogenase [NAD(+)], cytoplasmic (GPD1)
2. Isotridecanoyl-CoA + Glycerol 3-phosphate => Coenzyme A + LPA(i-13:0/0:0); catalysed by Glycerol-3-phosphate acyltransferase 1, mitochondrial (GPAM)
3. LPA(i-13:0/0:0) + Anteisopentacosanoyl-CoA => Coenzyme A + PA(i-13:0/a-25:0); catalysed by 1-acyl-sn-glycerol-3-phosphate acyltransferase epsilon (AGPAT5)
4. Cytidine triphosphate + PA(i-13:0/a-25:0) => CDP-DG(i-13:0/a-25:0) + Pyrophosphate; catalysed by Phosphatidate cytidylyltransferase 2 (CDS2); EC 2.7.7.41
5. CDP-DG(i-13:0/a-25:0) + Glycerol 3-phosphate => Cytidine monophosphate + PGP(i-13:0/a-25:0); catalysed by CDP-diacylglycerol--glycerol-3-phosphate 3-phosphatidyltransferase, mitochondrial (PGS1); EC 2.7.8.5
6. Water + PGP(i-13:0/a-25:0) => PG(i-13:0/a-25:0) + Phosphate; catalysed by Phosphatidylglycerophosphatase and protein-tyrosine phosphatase 1 (PTPMT1)
7. CDP-DG(a-13:0/i-12:0) + PG(i-13:0/a-25:0) => Cytidine monophosphate + CL(i-13:0/a-25:0/a-13:0/i-12:0); catalysed by Cardiolipin synthase (CRLS1)

## Linked pathways
Glycolysis via Dihydroxyacetone phosphate

## References
PMID 16678169, PMID 21173190, PMID 22409430, PMID 18238778, PMID 16460752, PMID 24549054, PMID 7772607, PMID 14702039, PMID 17974005